Sulfur metabolism in an organism or community that the file does not name
Subsystem of SRR9220222.asm1 (Gibbons-Lab/2021_microbiome_course_data), a genome-scale metabolic model of an organism or community that the file does not name. It holds 4 reactions and 5 genes.
The model file names no subsystems; reactions are grouped by the subsystem or pathway that their identifiers have in BiGG, VMH, KEGG or MetaCyc, so a group may be only a fragment of its pathway.

1. Adenosine 5'-phosphosulfate reductase;, EC 1.8.4.10
   Adenosine 5'-phosphosulfate + Reduced thioredoxin → AMP + 2 H+ + Sulfite + Oxidized thioredoxin  (cytosol)
   Genes: k141_120_16 or k141_222_16 or k141_311_63
   KEGG R07176; MetaNetX MNXR95901

2. Adenosine 5  phosphosulfate reductase
   Adenosine 5'-phosphosulfate + Glutaredoxin (reduced) → AMP + Glutaredoxin (oxidized) + 2 H+ + Sulfite  (cytosol)
   Genes: k141_308_53

3. FMNH2 dependent monooxygenase  pentanesulfonate
   Reduced FMN + O2 + Pentanesulfonate → FMN C17H19N4O9P + H2O + H+ + Pentanal + Sulfite  (cytosol)
   Genes: k141_23_27
   MetaNetX MNXR99493

4. FMNH2 dependent monooxygenase
   Reduced FMN + O2 + Taurine → Aminoacetaldehyde + FMN C17H19N4O9P + H2O + H+ + Sulfite  (cytosol)
   Genes: k141_23_27
   MetaNetX MNXR99498

Genes: k141_120_16, k141_222_16, k141_311_63, k141_308_53, k141_23_27